# ABC transporters - Salmonella enterica subsp. enterica serovar Paratyphi B
KEGG pathway spq02010
Organism: Salmonella enterica subsp. enterica serovar Paratyphi B (Prokaryotes > Bacteria > Enterobacteria > Salmonella)
Projected from a reference pathway through KEGG orthologs, so not all of it need apply to this organism.
Class: Environmental Information Processing > Membrane transport

The ATP-binding cassette (ABC) transporters form one of the largest known protein families, and are widespread in bacteria, archaea, and eukaryotes. They couple ATP hydrolysis to active transport of a wide variety of substrates such as ions, sugars, lipids, sterols, peptides, proteins, and drugs. The structure of a prokaryotic ABC transporter usually consists of three components; typically two integral membrane proteins each having six transmembrane segments, two peripheral proteins that bind and hydrolyze ATP, and a periplasmic (or lipoprotein) substrate-binding protein. Many of the genes for the three components form operons as in fact observed in many bacterial and archaeal genomes. On the other hand, in a typical eukaryotic ABC transporter, the membrane spanning protein and the ATP-binding protein are fused, forming a multi-domain protein with the membrane-spanning domain (MSD) and the nucleotide-binding domain (NBD).

Interactions and regulation (reference wiring, genes placed by orthology)
Sulfate/Thiosulfate is linked to the complex of SPAB_00513 [cysA] + SPAB_00512 [cysW] + SPAB_00511 [cysU] + SPAB_00510 [cysP] (relation type not given).
Orthophosphate is linked to the complex of SPAB_04794 [pstB] + SPAB_04795 [pstA] + SPAB_04796 [pstC] + SPAB_04798 [pstS] (relation type not given).
L-Lysine/L-Arginine/L-Ornithine is linked to the complex of SPAB_00617 [argT] + SPAB_00620 [hisQ] + SPAB_00621 [hisM] + SPAB_00622 [hisP] (relation type not given).
L-Glutamine is linked to the complex of SPAB_02674 [glnQ] + SPAB_02673 [glnP] + SPAB_02672 [glnH] (relation type not given).
L-Histidine is linked to the complex of SPAB_00622 [hisP] + SPAB_00620 [hisQ] + SPAB_00621 [hisM] + SPAB_00618 [hisJ] (relation type not given).
Lipopolysaccharide is linked to the complex of SPAB_02810 [wzt] + SPAB_02811 [wzm] (relation type not given).
L-Arginine is linked to the complex of SPAB_02597 [artP] + SPAB_02599 [artQ] + SPAB_02600 [artM] + SPAB_02598 [artI] + SPAB_02601 [artJ]/SPAB_05484 [artJ] (relation type not given).
L-Glutamate/L-Aspartate is linked to the complex of SPAB_02888 [gltL] + SPAB_02886 [gltJ] + SPAB_02887 [gltK] + SPAB_02884 [gltI] (relation type not given).
Spermidine/Putrescine is linked to the complex of SPAB_02289 [potA] + SPAB_02290 [potB] + SPAB_02295 [potC] + SPAB_02296 [potD] (relation type not given).
Thiamine is linked to the complex of SPAB_00133 [thiQ] + SPAB_00134 [thiP] + SPAB_00135 [thiB] (relation type not given).
Molybdate is linked to the complex of SPAB_02742 [modF] + SPAB_02737 [modC] + SPAB_02738 [modB] + SPAB_02739 [modA]/SPAB_03923 [modA] (relation type not given).
L-Cystine is linked to the complex of SPAB_01205 [tcyC] + SPAB_01204 [tcyB] + SPAB_01201 [tcyA] (relation type not given).
Lipoprotein is linked to the complex of SPAB_02300 [lolD] + SPAB_02299 [lolC_E_F]/SPAB_02301 [lolC_E_F] (relation type not given).
Putrescine is linked to the complex of SPAB_02609 [potI] + SPAB_02611 [potG] + SPAB_02612 [potF] + SPAB_02610 [potH] (relation type not given).
2-Aminoethylphosphonate is linked to the complex of SPAB_03157 [phnV] + SPAB_03155 [phnT] + SPAB_03154 [phnS] + SPAB_03156 [phnU] (relation type not given).
Lipopolysaccharide is linked to the complex of SPAB_04137 [lptB] + SPAB_05637 [lptG] + SPAB_05636 [lptF] (relation type not given).
Heme is linked to the complex of SPAB_00738 [ccmA]/SPAB_04755 [ccmA] + SPAB_00739 [ccmB]/SPAB_04754 [ccmB] + SPAB_00740 [ccmC]/SPAB_04753 [ccmC] (relation type not given).
Maltose/Maltodextrin is linked to the complex of SPAB_05211 [malK] + SPAB_05207 [malG] + SPAB_05208 [malF] + SPAB_05209 [malE] (relation type not given).
Betaine/Choline/L-Proline is linked to the complex of SPAB_03489 [proV] + SPAB_03490 [proW] + SPAB_03491 [proX] (relation type not given).
Betaine/Choline/L-Proline is linked to the complex of SPAB_00857 [opuA]/SPAB_01820 [opuA] + SPAB_00856 [opuBD] group (SPAB_00856 [opuBD], SPAB_00858 [opuBD], SPAB_01817 [opuBD], SPAB_01819 [opuBD]) + SPAB_00855 [opuC]/SPAB_01818 [opuC] (relation type not given).
Galactose oligosaccharide/Cyclomaltodextrin/Maltodextrin is linked to SPAB_05211 [malK] (relation type not given).
L-Valine/L-Leucine/L-Isoleucine is linked to the complex of SPAB_04422 [livF] + SPAB_04423 [livG] + SPAB_04424 [livM] + SPAB_04425 [livH] + SPAB_04426 [livK]/SPAB_04431 [livK] (relation type not given).
Mannitol/D-Sorbitol is linked to SPAB_05211 [malK] (relation type not given).
D-Methionine is linked to the complex of SPAB_00313 [metN]/SPAB_03053 [metN] + SPAB_00312 [metI]/SPAB_03052 [metI] + SPAB_00311 [metQ]/SPAB_03054 [metQ] (relation type not given).
Oligopeptide is linked to the complex of SPAB_01501 [oppF] + SPAB_01500 [oppD] + SPAB_01499 [oppC] + SPAB_01498 [oppB] + SPAB_01497 [oppA]/SPAB_01580 [oppA] (relation type not given).
Dipeptide/Heme/5-Aminolevulinate is linked to the complex of SPAB_04507 [dppF] + SPAB_04508 [dppD] + SPAB_04509 [dppC] + SPAB_04510 [dppB] + SPAB_04512 [dppA] (relation type not given).
alpha,alpha-Trehalose/Maltose is linked to SPAB_05211 [malK] (relation type not given).
Glutathione is linked to the complex of SPAB_02649 [gsiA] + SPAB_02646 [gsiD] + SPAB_02647 [gsiC] + SPAB_02648 [gsiB] (relation type not given).
Phospholipid is linked to the complex of SPAB_04131 [mlaF] + SPAB_04130 [mlaE] + SPAB_04128 [mlaC] + SPAB_04129 [mlaD] + SPAB_04127 [mlaB] (relation type not given).
Vitamin B12 is linked to the complex of SPAB_01995 [btuD] + SPAB_01997 [btuC] + SPAB_00264 [btuF] (relation type not given).
Coelichelin/Fe-enterobactin is linked to the complex of SPAB_02969 [fepB] + SPAB_02971 [fepD] + SPAB_02973 [fepC] + SPAB_02972 [fepG] (relation type not given).
Fe(III)hydroxamate is linked to the complex of SPAB_00247 [fhuD] + SPAB_00248 [fhuB] + SPAB_00246 [fhuC] (relation type not given).
Zinc cation is linked to the complex of SPAB_01274 [znuC] + SPAB_01273 [znuB] + SPAB_01275 [znuA] (relation type not given).
Fe2+/Manganese is linked to the complex of SPAB_03560 [sitB] + SPAB_03562 [sitD] + SPAB_03561 [sitC] + SPAB_03559 [sitA] (relation type not given).
Methyl beta-D-galactoside is linked to the complex of SPAB_00827 [mglA] + SPAB_00828 [mglC] + SPAB_00825 [mglB] (relation type not given).
AI-2/D-Ribose/D-Xylose is linked to the complex of SPAB_04826 [rbsA] + SPAB_04827 [rbsC] + SPAB_04828 [rbsB] (relation type not given).
Cobalt ion is linked to the complex of SPAB_01084 [cbiQ] + SPAB_01082 [cbiM] + SPAB_01085 [cbiO] + SPAB_01083 [cbiN] (relation type not given).
Nickel is linked to the complex of SPAB_01084 [cbiQ] + SPAB_01082 [cbiM] + SPAB_01085 [cbiO] (relation type not given).
AI-2 is linked to the complex of SPAB_05047 [lsrA] + SPAB_05050 [lsrD] + SPAB_05049 [lsrC] + SPAB_05051 [lsrB] (relation type not given).
Biotin is linked to the complex of SPAB_03832 [ecfT] + SPAB_03833 [ecfA1] + SPAB_03834 [ecfA2] (relation type not given).
sn-Glycerol 3-phosphate is linked to the complex of SPAB_04416 [ugpC] + SPAB_04417 [ugpE] + SPAB_04418 [ugpA] + SPAB_04419 [ugpB] (relation type not given).

Genes
SPAB_00510: hypothetical protein [K02048]
SPAB_05036: hypothetical protein [K23163]
SPAB_00511: hypothetical protein [K02046]
SPAB_00512: hypothetical protein [K02047]
SPAB_00513: hypothetical protein [K02045; EC 7.3.2.3]
SPAB_02739: hypothetical protein [K02020]
SPAB_03923: hypothetical protein [K02020]
SPAB_02738: hypothetical protein [K02018]
SPAB_02737: hypothetical protein [K02017; EC 7.3.2.5]
SPAB_02742: hypothetical protein [K05776]
SPAB_00135: hypothetical protein [K02064]
SPAB_00134: hypothetical protein [K02063]
SPAB_00133: hypothetical protein [K02062; EC 7.6.2.15]
SPAB_02296: hypothetical protein [K11069]
SPAB_02295: hypothetical protein [K11070]
SPAB_02290: hypothetical protein [K11071]
SPAB_02289: hypothetical protein [K11072; EC 7.6.2.11]
SPAB_02612: hypothetical protein [K11073]
SPAB_02609: hypothetical protein [K11074]
SPAB_02610: hypothetical protein [K11075]
SPAB_02611: hypothetical protein [K11076; EC 7.6.2.16]
SPAB_03154: hypothetical protein [K11081]
SPAB_03157: hypothetical protein [K11082]
SPAB_03156: hypothetical protein [K11083]
SPAB_03155: hypothetical protein [K11084]
SPAB_03491: hypothetical protein [K02002]
SPAB_03490: hypothetical protein [K02001]
SPAB_03489: hypothetical protein [K02000; EC 7.6.2.9]
SPAB_00855: hypothetical protein [K05845]
SPAB_01818: hypothetical protein [K05845]
SPAB_00856: hypothetical protein [K05846]
SPAB_00858: hypothetical protein [K05846]
SPAB_01817: hypothetical protein [K05846]
SPAB_01819: hypothetical protein [K05846]
SPAB_00857: hypothetical protein [K05847; EC 7.6.2.9]
SPAB_01820: hypothetical protein [K05847; EC 7.6.2.9]
SPAB_05209: hypothetical protein [K10108]
SPAB_05208: hypothetical protein [K10109]
SPAB_05207: hypothetical protein [K10110]
SPAB_05211: hypothetical protein [K10111; EC 7.5.2.-]
SPAB_04128: hypothetical protein [K07323]
SPAB_04129: hypothetical protein [K02067]
SPAB_04130: hypothetical protein [K02066]
SPAB_04127: hypothetical protein [K07122]
SPAB_04131: hypothetical protein [K02065]
SPAB_04828: hypothetical protein [K10439]
SPAB_04827: hypothetical protein [K10440]
SPAB_04826: hypothetical protein [K10441; EC 7.5.2.7]
SPAB_04825: hypothetical protein [K06726; EC 5.4.99.62]
SPAB_00825: hypothetical protein [K10540]
SPAB_00828: hypothetical protein [K10541]
SPAB_00827: hypothetical protein [K10542; EC 7.5.2.11]
SPAB_04419: hypothetical protein [K05813]
SPAB_04418: hypothetical protein [K05814]
SPAB_04417: hypothetical protein [K05815]
SPAB_04416: hypothetical protein [K05816; EC 7.6.2.10]
SPAB_04798: hypothetical protein [K02040]
SPAB_04796: hypothetical protein [K02037]
SPAB_04795: hypothetical protein [K02038]
SPAB_04794: hypothetical protein [K02036; EC 7.3.2.1]
SPAB_00617: hypothetical protein [K10013]
SPAB_00621: hypothetical protein [K10015]
SPAB_00620: hypothetical protein [K10016]
SPAB_00622: hypothetical protein [K10017; EC 7.4.2.1]
SPAB_00618: hypothetical protein [K10014]
SPAB_02672: hypothetical protein [K10036]
SPAB_02673: hypothetical protein [K10037]
SPAB_02674: hypothetical protein [K10038; EC 7.4.2.1]
SPAB_02601: hypothetical protein [K09996]
SPAB_05484: hypothetical protein [K09996]
SPAB_02598: hypothetical protein [K09997]
SPAB_02600: hypothetical protein [K09998]
SPAB_02599: hypothetical protein [K09999]
SPAB_02597: hypothetical protein [K10000; EC 7.4.2.1]
SPAB_02884: hypothetical protein [K10001]
SPAB_02887: hypothetical protein [K10002]
SPAB_02886: hypothetical protein [K10003]
SPAB_02888: hypothetical protein [K10004; EC 7.4.2.1]
SPAB_01201: hypothetical protein [K02424]
SPAB_01204: hypothetical protein [K10009]
SPAB_01205: hypothetical protein [K10010; EC 7.4.2.1]
SPAB_04426: hypothetical protein [K01999]
SPAB_04431: hypothetical protein [K01999]
SPAB_04425: hypothetical protein [K01997]
SPAB_04424: hypothetical protein [K01998]
SPAB_04423: hypothetical protein [K01995]
SPAB_04422: hypothetical protein [K01996]
SPAB_00311: hypothetical protein [K02073]
SPAB_03054: hypothetical protein [K02073]
SPAB_00312: hypothetical protein [K02072]
SPAB_03052: hypothetical protein [K02072]
SPAB_00313: hypothetical protein [K02071]
SPAB_03053: hypothetical protein [K02071]
SPAB_01497: hypothetical protein [K15580]
SPAB_01580: hypothetical protein [K15580]
SPAB_01498: hypothetical protein [K15581]
SPAB_01499: hypothetical protein [K15582]
SPAB_01500: hypothetical protein [K15583]
SPAB_01501: hypothetical protein [K10823]
SPAB_04512: hypothetical protein [K12368]
SPAB_04510: hypothetical protein [K12369]
SPAB_04509: hypothetical protein [K12370]
SPAB_04508: hypothetical protein [K12371]
SPAB_04507: hypothetical protein [K12372]
SPAB_01566: hypothetical protein [K19226]
SPAB_01565: hypothetical protein [K19227]
SPAB_01564: hypothetical protein [K19228]
SPAB_01563: hypothetical protein [K19229]
SPAB_01562: hypothetical protein [K19230]
SPAB_02648: hypothetical protein [K13889]
SPAB_02647: hypothetical protein [K13890]
SPAB_02646: hypothetical protein [K13891]
SPAB_02649: hypothetical protein [K13892]
SPAB_00785: hypothetical protein [K13893]
SPAB_00784: hypothetical protein [K13894]
SPAB_00783: hypothetical protein [K13895]
SPAB_00782: hypothetical protein [K13896]
SPAB_02969: hypothetical protein [K23185]
SPAB_02971: hypothetical protein [K23186]
SPAB_02972: hypothetical protein [K23187]
SPAB_02973: hypothetical protein [K23188; EC 7.2.2.17, 7.2.2.-]
SPAB_00247: hypothetical protein [K23227]
SPAB_00248: hypothetical protein [K23228]
SPAB_00246: hypothetical protein [K10829; EC 7.2.2.16]
SPAB_00264: hypothetical protein [K06858]
SPAB_01997: hypothetical protein [K06073]
SPAB_01995: hypothetical protein [K06074; EC 7.6.2.8]
SPAB_01275: hypothetical protein [K09815]
SPAB_01273: hypothetical protein [K09816]
SPAB_01274: hypothetical protein [K09817; EC 7.2.2.20]
SPAB_03559: hypothetical protein [K11604]
SPAB_03561: hypothetical protein [K11605]
SPAB_03562: hypothetical protein [K11606]
SPAB_03560: hypothetical protein [K11607]
SPAB_01083: hypothetical protein [K02009]
SPAB_01082: hypothetical protein [K02007]
SPAB_01084: hypothetical protein [K02008]
SPAB_01085: hypothetical protein [K02006]
SPAB_03832: hypothetical protein [K16785]
SPAB_03833: hypothetical protein [K16786; EC 7.-.-.-]
SPAB_03834: hypothetical protein [K16787; EC 7.-.-.-]
SPAB_05051: hypothetical protein [K10555]
SPAB_05049: hypothetical protein [K10556]
SPAB_05050: hypothetical protein [K10557]
SPAB_05047: hypothetical protein [K10558]
SPAB_02811: hypothetical protein [K09690]
SPAB_02810: hypothetical protein [K09691; EC 7.5.2.14]
SPAB_02299: hypothetical protein [K09808]
SPAB_02301: hypothetical protein [K09808]
SPAB_02300: hypothetical protein [K09810; EC 7.6.2.-]
SPAB_00741: hypothetical protein [K02196]
SPAB_04752: hypothetical protein [K02196]
SPAB_00740: hypothetical protein [K02195]
SPAB_04753: hypothetical protein [K02195]
SPAB_00739: hypothetical protein [K02194]
SPAB_04754: hypothetical protein [K02194]
SPAB_00738: hypothetical protein [K02193; EC 7.6.2.5]
SPAB_04755: hypothetical protein [K02193; EC 7.6.2.5]
SPAB_05636: hypothetical protein [K07091]
SPAB_05637: hypothetical protein [K11720]
SPAB_04137: hypothetical protein [K06861; EC 7.5.2.5]
SPAB_04434: hypothetical protein [K09811]
SPAB_04435: hypothetical protein [K09812]
SPAB_02530: hypothetical protein [K11085; EC 7.5.2.6]
SPAB_03115: hypothetical protein [K18889]
SPAB_03114: hypothetical protein [K18890]
SPAB_03445: hypothetical protein [K18895]
SPAB_03409: hypothetical protein [K12541]
SPAB_05251: hypothetical protein [K12541]
SPAB_02566: hypothetical protein [K16012]
SPAB_02565: hypothetical protein [K16013]
SPAB_02581: hypothetical protein [K05685; EC 7.6.2.-]
SPAB_00727: hypothetical protein [K06159]

Compounds on the reference map, across all species
Orthophosphate; L-Glutamate; D-Glucose; Heme; Manganese; Glycine; Zinc cation; L-Alanine; L-Lysine; L-Aspartate; Glutathione; Sulfate; L-Arginine; L-Glutamine; L-Serine; Copper; L-Ornithine; L-Phenylalanine; Urea; Nitrite; Sucrose; sn-Glycerol 3-phosphate; D-Fructose; Oligopeptide; Dipeptide; Choline; Glycerol; Biotin; D-Ribose; L-Leucine; Putrescine; L-Histidine; myo-Inositol; N-Acetyl-D-glucosamine; L-Proline; L-Amino acid; D-Mannose; Cobalt ion; D-Xylose; L-Valine; Cellobiose; L-Threonine; Maltose; Adenosine; Lactose; Nitrate; Taurine; Riboflavin; L-Arabinose; HCO3-; Nickel; Inosine; Uridine; Spermidine; Thiosulfate; Deoxyguanosine; D-Galacturonate; Lipopolysaccharide; Thiamine; Xylitol; Guanosine; Mannitol; L-Isoleucine; 5-Aminolevulinate; Pectate; Cytidine; Carnitine; L-Cystine; Raffinose; Erythritol; Deoxyuridine; Deoxyadenosine; Betaine; D-Sorbitol; D-Methionine; Phospholipid; Deoxycytidine; Choline sulfate; Cyclomaltodextrin; alpha,alpha-Trehalose; Orthophosphoric monoester; Hydroxyproline; Inositol 1-phosphate; 4-Trimethylammoniobutanoate; 4-Amino-5-hydroxymethyl-2-methylpyrimidine; Sodium cation; Cyanate; D-Allose; Phthalate; Xylobiose; Bacitracin; Chitobiose; Nopaline; D-Rhamnose; Xanthosine; Lipoprotein; Maltotriose; Maltodextrin; Oleandomycin; Isomaltotriose; Digalacturonate; 2-Aminoethylphosphonate; Galactose oligosaccharide; Methyl beta-D-galactoside; (E)-4-(Trimethylammonio)but-2-enoate; Octopine; Ciprofloxacin; Melibiose; Deoxyinosine; Vitamin B12; Fe(III)hydroxamate; Fe(III)dicitrate; Fe-enterobactin; Molybdate; Norfloxacin; Capsular polysaccharide; Lipo-oligosaccharide; Teichoic acid; Hemine; Sparfloxacin; Moxifloxacin; Polymyxin B; Colistin sulfate; Fe2+; Fe3+; Alkanesulfonate; Coelichelin; AI-2; Mannopine; Nickel(2+); N-Formyl-4-amino-5-aminomethyl-2-methylpyrimidine; alpha-1,5-L-Arabinobiose; alpha-1,5-L-Arabinotriose; alpha-1,5-L-Arabinotetraose; Aldotetraouronic acid; Tungstate; D-Galactofuranose; S-Methyl-L-cysteine; Maltotetraose
